Cardiolipin Biosynthesis CL(20:4(5Z,8Z,11Z,14Z)/20:4(5Z,8Z,11Z,14Z)/22:6(4Z,7Z,10Z,13Z,16Z,19Z)/18:0) (SMP0079927, PW080943)

Organism: Bos taurus
Category: Metabolic

Description
Cardiolipin (CL) is an important component of the inner mitochondrial membrane where it constitutes about 20% of the total lipid composition. It is essential for the optimal function of numerous enzymes that are involved in mitochondrial energy metabolism. (Wikipedia) Cardiolipin biosynthesis occurs mainly in the mitochondria, but there also exists an alternative synthesis route for CDP-diacylglycerol that takes place in the endoplasmic reticulum. This second route may supplement this pathway. All membrane-localized enzymes are coloured dark green in the image. First, dihydroxyacetone phosphate (or glycerone phosphate) from glycolysis is used by the cytosolic enzyme glycerol-3-phosphate dehydrogenase [NAD(+)] to synthesize sn-glycerol 3-phosphate. Second, the mitochondrial outer membrane enzyme glycerol-3-phosphate acyltransferase esterifies an acyl-group to the sn-1 position of sn-glycerol 3-phosphate to form 1-acyl-sn-glycerol 3-phosphate (lysophosphatidic acid or LPA). Third, the enzyme 1-acyl-sn-glycerol-3-phosphate acyltransferase converts LPA into phosphatidic acid (PA or 1,2-diacyl-sn-glycerol 3-phosphate) by esterifying an acyl-group to the sn-2 position of the glycerol backbone. PA is then transferred to the inner mitochondrial membrane to continue cardiolipin synthesis. Fourth, magnesium-dependent phosphatidate cytidylyltransferase catalyzes the conversion of PA into CDP-diacylglycerol. Fifth, CDP-diacylglycerol--glycerol-3-phosphate 3-phosphatidyltransferase synthesizes phosphatidylglycerophosphate (PGP). Sixth, phosphatidylglycerophosphatase and protein-tyrosine phosphatase dephosphorylates PGP to form phosphatidylglycerol (PG). Last, cardiolipin synthase catalyzes the synthesis of cardiolipin by transferring a phosphatidyl group from a second CDP-diacylglycerol to PG. It requires a divalent metal cation cofactor.

Proteins
Glycerol-3-phosphate dehydrogenase [NAD(+)], cytoplasmic (GPD1, Q5EA88); Phosphatidate cytidylyltransferase 2 (CDS2, A0JNC1); Dihydroxyacetone phosphate acyltransferase (GNPAT, A4IF87); CDP-diacylglycerol--glycerol-3-phosphate 3-phosphatidyltransferase, mitochondrial (PGS1, Q2KJ28); CRLS1 protein (CRLS1, A5PJS7); Protein tyrosine phosphatase, mitochondrial 1 (PTPMT1, Q2NKZ7); 1-acyl-sn-glycerol-3-phosphate acyltransferase delta (AGPAT4, Q5E9R2)

Metabolites
Arachidonyl-CoA; CDP-DG(20:4(5Z,8Z,11Z,14Z)/20:4(5Z,8Z,11Z,14Z)); CDP-DG(22:6(4Z,7Z,10Z,13Z,16Z,19Z)/18:0); CL(20:4(5Z,8Z,11Z,14Z)/20:4(5Z,8Z,11Z,14Z)/22:6(4Z,7Z,10Z,13Z,16Z,19Z)/18:0); Coenzyme A; Cytidine monophosphate; Cytidine triphosphate; Dihydroxyacetone phosphate; Glycerol 3-phosphate; Hydrogen Ion; LPA(20:4(5Z,8Z,11Z,14Z)/0:0); NAD; NADH; PA(20:4(5Z,8Z,11Z,14Z)/20:4(5Z,8Z,11Z,14Z)); PG(20:4(5Z,8Z,11Z,14Z)/20:4(5Z,8Z,11Z,14Z)); PGP(20:4(5Z,8Z,11Z,14Z)/20:4(5Z,8Z,11Z,14Z)); Phosphate; Pyrophosphate; Water

Reactions
1. NADH + Dihydroxyacetone phosphate + Hydrogen Ion => NAD + Glycerol 3-phosphate; catalyst: Glycerol-3-phosphate dehydrogenase [NAD(+)], cytoplasmic (GPD1)
2. Arachidonyl-CoA + Glycerol 3-phosphate => Coenzyme A + LPA(20:4(5Z,8Z,11Z,14Z)/0:0); catalyst: Dihydroxyacetone phosphate acyltransferase (GNPAT)
3. LPA(20:4(5Z,8Z,11Z,14Z)/0:0) + Arachidonyl-CoA => Coenzyme A + PA(20:4(5Z,8Z,11Z,14Z)/20:4(5Z,8Z,11Z,14Z)); catalyst: 1-acyl-sn-glycerol-3-phosphate acyltransferase delta (AGPAT4)
4. Transport: PA(20:4(5Z,8Z,11Z,14Z)/20:4(5Z,8Z,11Z,14Z)) [Mitochondrial Outer Membrane] => PA(20:4(5Z,8Z,11Z,14Z)/20:4(5Z,8Z,11Z,14Z)) [Mitochondrial Inner Membrane]
5. Cytidine triphosphate + PA(20:4(5Z,8Z,11Z,14Z)/20:4(5Z,8Z,11Z,14Z)) => Pyrophosphate + CDP-DG(20:4(5Z,8Z,11Z,14Z)/20:4(5Z,8Z,11Z,14Z)); catalyst: Phosphatidate cytidylyltransferase 2 (CDS2); EC 2.7.7.41
6. CDP-DG(20:4(5Z,8Z,11Z,14Z)/20:4(5Z,8Z,11Z,14Z)) + Glycerol 3-phosphate => Cytidine monophosphate + PGP(20:4(5Z,8Z,11Z,14Z)/20:4(5Z,8Z,11Z,14Z)); catalyst: CDP-diacylglycerol--glycerol-3-phosphate 3-phosphatidyltransferase, mitochondrial (PGS1); EC 2.7.8.5
7. Water + PGP(20:4(5Z,8Z,11Z,14Z)/20:4(5Z,8Z,11Z,14Z)) => Phosphate + PG(20:4(5Z,8Z,11Z,14Z)/20:4(5Z,8Z,11Z,14Z)); catalyst: Protein tyrosine phosphatase, mitochondrial 1 (PTPMT1)
8. PG(20:4(5Z,8Z,11Z,14Z)/20:4(5Z,8Z,11Z,14Z)) + CDP-DG(22:6(4Z,7Z,10Z,13Z,16Z,19Z)/18:0) => Cytidine monophosphate + CL(20:4(5Z,8Z,11Z,14Z)/20:4(5Z,8Z,11Z,14Z)/22:6(4Z,7Z,10Z,13Z,16Z,19Z)/18:0); catalyst: CRLS1 protein (CRLS1)

Linked pathways
Glycolysis via Dihydroxyacetone phosphate